Cardiolipin Biosynthesis CL(18:4(6Z,9Z,12Z,15Z)/18:1(9Z)/16:1(9Z)/18:1(9Z)) (SMP0297755)

Organism: Mus musculus
Category: Metabolite Pathway / Metabolic

Description
Cardiolipin (CL) is an important component of the inner mitochondrial membrane where it constitutes about 20% of the total lipid composition. It is essential for the optimal function of numerous enzymes that are involved in mitochondrial energy metabolism (Wikipedia). Cardiolipin biosynthesis occurs mainly in the mitochondria, but there also exists an alternative synthesis route for CDP-diacylglycerol that takes place in the endoplasmic reticulum. This second route may supplement this pathway. All membrane-localized enzymes are coloured dark green in the image. First, dihydroxyacetone phosphate (or glycerone phosphate) from glycolysis is used by the cytosolic enzyme glycerol-3-phosphate dehydrogenase [NAD(+)] to synthesize sn-glycerol 3-phosphate. Second, the mitochondrial outer membrane enzyme glycerol-3-phosphate acyltransferase esterifies an acyl-group to the sn-1 position of sn-glycerol 3-phosphate to form 1-acyl-sn-glycerol 3-phosphate (lysophosphatidic acid or LPA). Third, the enzyme 1-acyl-sn-glycerol-3-phosphate acyltransferase converts LPA into phosphatidic acid (PA or 1,2-diacyl-sn-glycerol 3-phosphate) by esterifying an acyl-group to the sn-2 position of the glycerol backbone. PA is then transferred to the inner mitochondrial membrane to continue cardiolipin synthesis. Fourth, magnesium-dependent phosphatidate cytidylyltransferase catalyzes the conversion of PA into CDP-diacylglycerol. Fifth, CDP-diacylglycerol--glycerol-3-phosphate 3-phosphatidyltransferase synthesizes phosphatidylglycerophosphate (PGP). Sixth, phosphatidylglycerophosphatase and protein-tyrosine phosphatase dephosphorylates PGP to form phosphatidylglycerol (PG). Last, cardiolipin synthase catalyzes the synthesis of cardiolipin by transferring a phosphatidyl group from a second CDP-diacylglycerol to PG. It requires a divalent metal cation cofactor.

References
PMID 3027100, PMID 3755721, PMID 3015943, PMID 1721057, PMID 16682971, PMID 16141072